Alanine, aspartate and glutamate metabolism in an organism or community that the file does not name
Subsystem of Bradyrhizobium_SEED_model (jplfaria/play), a genome-scale metabolic model of an organism or community that the file does not name. It holds 4 reactions.
The model file names no subsystems; reactions are grouped by the subsystem or pathway that their identifiers have in BiGG, VMH, KEGG or MetaCyc, so a group may be only a fragment of its pathway.

1. L glutamine D fructose 6 phosphate isomerase deaminating (rxn00555_c0), EC 2.6.1.16
   L-Glutamine + D-fructose-6-phosphate <-> L-Glutamate + D-Glucosamine phosphate  (cytosol_0)
   Genes: unknown gene

2. L glutamate 1 carboxy lyase 4 aminobutanoate forming (rxn00194_c0), EC 4.1.1.15
   H+ + L-Glutamate -> GABA + CO2  (cytosol_0)
   Genes: unknown gene

3. L-Aspartate ammonia-lyase (rxn00347_c0), EC 3.5.1.38, 4.3.1.1
   L-Aspartate -> Fumarate + NH3  (cytosol_0)
   Genes: unknown gene

4. L-Aspartate:ammonia ligase (AMP-forming) (rxn00340_c0), EC 6.3.1.1, 6.3.5.4
   NH3 + ATP + L-Aspartate -> L-Asparagine + PPi + 2 H+ + AMP  (cytosol_0)
   Genes: unknown gene